EMBL GEMs Acetomicrobium hydrogeniformans ATCC BAA 1850: Histidine metabolism
Organism: Acetomicrobium hydrogeniformans ATCC BAA 1850
14 reactions and 14 genes.
The model file names no subsystems; reactions are grouped by the subsystem or pathway that their identifiers have in BiGG, VMH, KEGG or MetaCyc, so a group may be only a fragment of its pathway.

- Allantoate + H2O <=> (-)-Ureidoglycolate + Urea in the cytosol. Allantoate amidinohydrolase  reversible (EC 3.5.3.4), encoded by WP_009200968.1.
- ATP + Alpha-D-Ribose 5-phosphate <=> AMP + H+ + 5-Phospho-alpha-D-ribose 1-diphosphate in the cytosol. Phosphoribosylpyrophosphate synthetase (EC 2.7.6.1), encoded by WP_057940893.1.
- ATP + 5-Phospho-alpha-D-ribose 1-diphosphate => Diphosphate + 1-(5-Phosphoribosyl)-ATP in the cytosol. ATP phosphoribosyltransferase (EC 2.4.2.17), encoded by WP_057940847.1.
- H2O + 1-(5-Phosphoribosyl)-ATP => H+ + Diphosphate + 1-(5-Phosphoribosyl)-AMP in the cytosol. Phosphoribosyl-ATP pyrophosphatase (EC 3.6.1.31), encoded by WP_057940842.1.
- H2O + 1-(5-Phosphoribosyl)-AMP => 1-(5-Phosphoribosyl)-5-[(5-phosphoribosylamino)methylideneamino]imidazole-4-carboxamide in the cytosol. Phosphoribosyl-AMP cyclohydrolase (EC 3.5.4.19), encoded by WP_057940842.1.
- 1-(5-Phosphoribosyl)-5-[(5-phosphoribosylamino)methylideneamino]imidazole-4-carboxamide <=> 5-[(5-phospho-1-deoxyribulos-1-ylamino)methylideneamino]-1-(5-phosphoribosyl)imidazole-4-carboxamide in the cytosol. 1-(5-phosphoribosyl)-5-[(5-phosphoribosylamino)methylideneamino)imidazole-4-carboxamide isomerase (EC 5.3.1.16), encoded by WP_009200695.1 or WP_057940844.1.
- L-Glutamine + 5-[(5-phospho-1-deoxyribulos-1-ylamino)methylideneamino]-1-(5-phosphoribosyl)imidazole-4-carboxamide => 5-Amino-1-(5-Phospho-D-ribosyl)imidazole-4-carboxamide + D-erythro-1-(Imidazol-4-yl)glycerol 3-phosphate + L-Glutamate + H+ in the cytosol. Imidazole-glycerol-3-phosphate synthase (EC 4.1.3.-), encoded by WP_057940843.1 or WP_057940845.1 or (WP_057940843.1 and WP_057940845.1).
- D-erythro-1-(Imidazol-4-yl)glycerol 3-phosphate => H2O + 3-(Imidazol-4-yl)-2-oxopropyl phosphate in the cytosol. Imidazoleglycerol-phosphate dehydratase (EC 4.2.1.19), encoded by WP_057940846.1.
- L-Glutamate + 3-(Imidazol-4-yl)-2-oxopropyl phosphate => 2-Oxoglutarate + L-Histidinol phosphate in the cytosol. Histidinol-phosphate transaminase (EC 2.6.1.9), encoded by WP_057940932.1.
- H2O + L-Histidinol phosphate => L-Histidinol + Phosphate in the cytosol. Histidinol-phosphatase (EC 3.1.3.15), no gene assigned.
- H2O + L-Histidinol + 2 NAD+ => 3 H+ + L-Histidine + 2 NADH in the cytosol. Histidinol dehydrogenase (EC 1.1.1.23), encoded by WP_009200330.1.
- L-Histidine => Ammonium + Urocanate in the cytosol. Histidase r (EC 4.3.1.3), encoded by WP_057940905.1.
- H2O + Urocanate => 4-Imidazolone-5-propanoate in the cytosol. Urocanase (EC 4.2.1.49), encoded by WP_040348411.1.
- H2O + 4-Imidazolone-5-propanoate => H+ + N-Formimidoyl-L-glutamate in the cytosol. Imidazolonepropionase (EC 3.5.2.7), encoded by WP_057940907.1.